A KEGG organism pathway
Organism: Wolbachia endosymbiont of Anopheles demeilloni (Prokaryotes > Bacteria > Alphaproteobacteria > Wolbachia)
Genes are placed on KEGG's reference pathway by orthology. The organism may not use every step.

## Reaction sequence 1 (genes listed for only part of it)
Step 1: Malonyl-[acyl-carrier protein] => Malonyl-[acp] methyl ester. Reaction R09543. No gene is listed for this step.
Step 2: Malonyl-[acp] methyl ester => 3-Ketoglutaryl-[acp] methyl ester. Malonyl-[acp] methyl ester + Malonyl-[acyl-carrier protein] <=> 3-Ketoglutaryl-[acp] methyl ester + CO2 + Acyl-carrier protein (R10115, EC 2.3.1.179). Catalysed by 3-oxoacyl-[acyl-carrier-protein] synthase II: fabF (JSQ73_003935).
Step 3: 3-Ketoglutaryl-[acp] methyl ester => 3-Hydroxyglutaryl-[acp] methyl ester. 3-Ketoglutaryl-[acp] methyl ester + NADPH + H+ <=> 3-Hydroxyglutaryl-[acp] methyl ester + NADP+ (R10116, EC 1.1.1.100). Catalysed by 3-oxoacyl-[acyl-carrier protein] reductase: fabG (JSQ73_001815).
Step 4: 3-Hydroxyglutaryl-[acp] methyl ester => Enoylglutaryl-[acp] methyl ester. 3-Hydroxyglutaryl-[acp] methyl ester <=> Enoylglutaryl-[acp] methyl ester + H2O (R10117, EC 4.2.1.59). Catalysed by 3-hydroxyacyl-[acyl-carrier-protein] dehydratase: fabZ (JSQ73_004880).
Step 5: Enoylglutaryl-[acp] methyl ester => Glutaryl-[acp] methyl ester. Enoylglutaryl-[acp] methyl ester + NADPH + H+ <=> Glutaryl-[acp] methyl ester + NADP+ (R10118, EC 1.3.1.10). Catalysed by enoyl-[acyl-carrier protein] reductase I: JSQ73_000300.
Step 6: Glutaryl-[acp] methyl ester => 3-Ketopimeloyl-[acp] methyl ester. Glutaryl-[acp] methyl ester + Malonyl-[acyl-carrier protein] <=> 3-Ketopimeloyl-[acp] methyl ester + CO2 + Acyl-carrier protein (R10119, EC 2.3.1.179). Catalysed by 3-oxoacyl-[acyl-carrier-protein] synthase II: fabF.
Step 7: 3-Ketopimeloyl-[acp] methyl ester => 3-Hydroxypimeloyl-[acp] methyl ester. 3-Ketopimeloyl-[acp] methyl ester + NADPH + H+ <=> 3-Hydroxypimeloyl-[acp] methyl ester + NADP+ (R10120, EC 1.1.1.100). Catalysed by 3-oxoacyl-[acyl-carrier protein] reductase: fabG.
Step 8: 3-Hydroxypimeloyl-[acp] methyl ester => Enoylpimeloyl-[acp] methyl ester. 3-Hydroxypimeloyl-[acp] methyl ester <=> Enoylpimeloyl-[acp] methyl ester + H2O (R10121, EC 4.2.1.59). Catalysed by 3-hydroxyacyl-[acyl-carrier-protein] dehydratase: fabZ.
Step 9: Enoylpimeloyl-[acp] methyl ester => Pimeloyl-[acyl-carrier protein] methyl ester. Enoylpimeloyl-[acp] methyl ester + NADPH + H+ <=> Pimeloyl-[acyl-carrier protein] methyl ester + NADP+ (R10122, EC 1.3.1.10). Catalysed by enoyl-[acyl-carrier protein] reductase I: JSQ73_000300.
Step 10: Pimeloyl-[acyl-carrier protein] methyl ester => Pimeloyl-[acyl-carrier protein]. Reaction R09725. No gene is listed for this step.

## Further reactions
* Biotin => Biotinyl-5'-AMP. ATP + Biotin <=> Diphosphate + Biotinyl-5'-AMP (R01074, EC 6.3.4.15). Catalysed by BirA family transcriptional regulator, biotin operon repressor / biotin---[acetyl-CoA-carboxylase] ligase: JSQ73_000565.
* Biotinyl-5'-AMP => Holo-[carboxylase]. Biotinyl-5'-AMP + Apo-[carboxylase] <=> AMP + Holo-[carboxylase] (R05145, EC 6.3.4.15). Catalysed by BirA family transcriptional regulator, biotin operon repressor / biotin---[acetyl-CoA-carboxylase] ligase: JSQ73_000565.

The pathway described above: Biotin metabolism - Wolbachia endosymbiont of Anopheles demeilloni
KEGG pathway wep00780
Class: Metabolism > Metabolism of cofactors and vitamins
